Reactions with no subsystem in an organism or community that the file does not name
Subsystem of M_xanthus_model_V4 (BondonMickael/M_xanthus-E_coli-Predation), a genome-scale metabolic model of an organism or community that the file does not name. It holds 164 reactions and 208 genes.

reaction | equation | compartment | EC | gene rule | PMID
palmitoyl-lipoteichoic acid synthesis (n=24), linked, glucose substituted | Palmitoyllipoteichoic acid (n=24), linked, unsubstituted + 24 UDP-glucose <=> 24 H+ + Palmitoyllipoteichoic acid (n=24), linked, glucose substituted + 24 UDP | cytosol | 2.4.1.52 | MXAN_1030 | -
[Acyl-carrier-protein] acetyltransferase [c] | CoA + Myristoyl-ACP <=> ACP + Myristoyl-CoA | cytosol | - | MXAN_4771 | -
stearyl-ACP:[acyl-carrier-protein] transferase | CoA + H+ + Octodecanoyl-ACP <=> ACP + strcoa | cytosol | 2.3.1.3 | - | -
GramNegativeBiomass | 0.00160004 10-Formyltetrahydrofolate + 0.00160004 2-Demethylmenaquinone 8 + 0.00160004 5-Methyltetrahydrofolate + 0.00160004 ACP + 0.00160004 Fe2+ + 0.00160004 fe3 + 0.544167 Protein + 0.0320793 Peptidoglycan polymer (n subunits) + 0.191167 mRNA + 0.0248035 Stearoylcardiolipin (B. subtilis) + 0.00160004 Calomide + 0.00160004 S-Adenosyl-L-methionine + 40 ATP + 0.00160004 Ca2+ + 0.00160004 Cl- + 0.00160004 CoA + 0.00160004 Co2+ + 0.00160004 Cu2+ + 0.0121667 DNA + 0.00160004 FAD + 0.00160004 GSH + 40 H2O + 0.00160004 K+ + 0.0320793 Lauroyl-KDO2-lipid IV(A) + 0.00160004 Mg + 0.00160004 Mn2+ + 0.00160004 Menaquinone 8 + 0.00160004 NAD + 0.00160004 NADP + 0.0248035 phosphatidylethanolamine dioctadecanoyl + 0.0248035 Phosphatidylglycerol dioctadecanoyl + 0.00160004 Heme + 0.00160004 Putrescine + 0.00160004 Pyridoxal phosphate + 0.00160004 Ubiquinone-8 + 0.00160004 Riboflavin + 0.00160004 Siroheme + 0.00160004 Sulfate + 0.00160004 Spermidine + 0.00160004 Tetrahydrofolate + 0.00160004 TPP + 0.0320793 Bactoprenyl diphosphate + 0.00160004 Zn2+ => Biomass + 0.0320793 Peptidoglycan polymer (n-1 subunits) + 40 ADP + 0.00160004 apo-ACP + 0.00160004 Cobinamide + 0.00160004 Dimethylbenzimidazole + 39.0107 H+ + 39.9984 Phosphate | cytosol | - | - | -
Peptidoglycan subunit synthesis | Peptidoglycan polymer (n-1 subunits) + Undecaprenyl-diphospho-N-acetylmuramoyl--N-acetylglucosamine-L-ala-D-glu-meso-2-6-diaminopimeloyl-D-ala-D-ala <=> Peptidoglycan polymer (n subunits) + Bactoprenyl diphosphate | cytosol | - | MXAN_2419 and MXAN_5911 and MXAN_5181 | -
myristoyl-glycerol-3-phosphate O-acyltransferase | Glycerol-3-phosphate + Myristoyl-CoA => 1-tetradecanoyl-sn-glycerol 3-phosphate + CoA | cytosol | 2.3.1.15 | MXAN_3288 | -
rxn12008 | all-trans-Heptaprenyl diphosphate + Isopentenyldiphosphate => H+ + Farnesylfarnesylgeraniol + PPi | cytosol | 2.5.1.- | MXAN_3678 | -
stearoyl-cardiolipin synthase | 2 Phosphatidylglycerol dioctadecanoyl <=> Stearoylcardiolipin (B. subtilis) + Glycerol | cytosol | - | MXAN_6430 | -
isoheptadecanoyl-cardiolipin synthase | 2 Diisoheptadecanoylphosphatidylglycerol <=> Isoheptadecanoylcardiolipin (B. subtilis) + Glycerol | cytosol | - | MXAN_6430 | -
anteisoheptadecanoyl-cardiolipin synthase | 2 Dianteisoheptadecanoylphosphatidylglycerol <=> Anteisoheptadecanoylcardiolipin (B. subtilis) + Glycerol | cytosol | - | MXAN_6430 | -
myristoyl-cardiolipin synthase | 2 Phosphatidylglycerol ditetradecanoyl <=> Myristoylcardiolipin (B. subtilis) + Glycerol | cytosol | - | MXAN_6430 | -
isohexadecanoyl-cardiolipin synthase | 2 Diisohexadecanoylphosphatidylglycerol <=> Isohexadecanoylcardiolipin (B. subtilis) + Glycerol | cytosol | - | MXAN_6430 | -
isopentadecanoyl-cardiolipin synthase | 2 Diisopentadecanoylphosphatidylglycerol <=> Isopentadecanoylcardiolipin (B. subtilis) + Glycerol | cytosol | - | MXAN_6430 | -
palmitoyl-cardiolipin synthase | 2 Phosphatidylglycerol dihexadecanoyl <=> Palmitoylcardiolipin (B. subtilis) + Glycerol | cytosol | - | MXAN_6430 | -
isotetradecanoyl-cardiolipin synthase | 2 Diisotetradecanoylphosphatidylglycerol <=> Isotetradecanoylcardiolipin (B. subtilis) + Glycerol | cytosol | - | MXAN_6430 | -
anteisopentadecanoyl-cardiolipin synthase | 2 Dianteisopentadecanoylphosphatidylglycerol <=> Anteisopentadecanoylcardiolipin (B. subtilis) + Glycerol | cytosol | - | MXAN_6430 | -
6-methyl-trans-oct-2-enoyl-ACP:NAD+ oxidoreductase (A-specific) | 6-methyl-trans-oct-2-enoyl-ACP + H+ + NADH => 6-methyl-octanoyl-ACP + NAD | cytosol | 1.3.1.0 | MXAN_6034 | -
aminopeptidase | L-alanylglycine + H2O <=> L-Alanine + Glycine | cytosol | 3.4.13.18 | (MXAN_6714 and MXAN_7084) or MXAN_4963 or MXAN_6822 or MXAN_1160 or MXAN_1160 | -
methionyl aminopeptidase [c] | ala-L-Thr-L + H2O <=> L-Alanine + L-Threonine | cytosol | - | (MXAN_6714 and MXAN_7084) or MXAN_4963 or MXAN_6822 or MXAN_1160 or MXAN_1160 | -
aminopeptidase | Ala-Gln + H2O <=> L-Alanine + L-Glutamine | cytosol | 3.4.13.18 | MXAN_4963 or MXAN_6822 | -
Protein synthesis | 0.759012 L-Alanine + 0.437557 L-Arginine + 0.356206 L-Asparagine + 0.356206 L-Aspartate + 35.595 ATP + 0.135058 L-Cysteine + 0.388589 L-Glutamine + 0.388589 L-Glutamate + 0.904338 Glycine + 27.685 H2O + 0.140587 L-Histidine + 0.428869 L-Isoleucine + 0.665814 L-Leucine + 0.506271 L-Lysine + 0.226677 L-Methionine + 0.274066 L-Phenylalanine + 0.326983 L-Proline + 0.318295 L-Serine + 0.374372 L-Threonine + 0.0837204 L-Tryptophan + 0.21404 L-Tyrosine + 0.624744 L-Valine => Biomass + Protein + 35.595 ADP + 36.794 H+ + 35.595 Phosphate | cytosol | - | MXAN_3591 and MXAN_4742 and MXAN_3299 and MXAN_4460 and MXAN_3308 and MXAN_1470 and MXAN_6655 and MXAN_3295 and MXAN_2695 and MXAN_3304 and MXAN_1994 and MXAN_3303 and MXAN_3313 and MXAN_3300 and MXAN_5080 and MXAN_4773 and MXAN_2072 and MXAN_0358 and MXAN_3296 and MXAN_1462 and MXAN_3302 and MXAN_6523 and MXAN_6528 and MXAN_3101 and MXAN_3549 and MXAN_3314 and MXAN_3310 and MXAN_3100 and MXAN_2675 and MXAN_5201 and MXAN_3842 and MXAN_4684 and MXAN_1463 and MXAN_6805 and MXAN_5344 and MXAN_1464 and MXAN_3317 and MXAN_1469 and MXAN_3322 and MXAN_3370 and MXAN_2298 and MXAN_3725 and MXAN_3323 and MXAN_3075 and MXAN_3306 and MXAN_3327 and MXAN_3316 and MXAN_5802 and MXAN_6220 and MXAN_2976 and MXAN_3595 and MXAN_3069 and MXAN_4051 and MXAN_1399 and MXAN_5076 and MXAN_3325 and MXAN_3315 and MXAN_3289 and MXAN_3592 and MXAN_3311 and MXAN_3305 and MXAN_3324 and MXAN_5078 and MXAN_3593 and MXAN_3074 and MXAN_2630 and MXAN_3318 and MXAN_4731 and MXAN_3309 and MXAN_4745 and MXAN_6526 and MXAN_5079 and MXAN_3545 and MXAN_2352 and MXAN_5139 and MXAN_7512 and MXAN_1993 and MXAN_4360 and MXAN_3076 and MXAN_1941 and MXAN_3307 and MXAN_3312 and MXAN_3073 and MXAN_3594 and MXAN_3301 and MXAN_2804 | -
methionyl aminopeptidase [c] | ala-L-glu-L + H2O <=> L-Alanine + L-Glutamate | cytosol | - | (MXAN_6714 and MXAN_7084) or MXAN_4963 or MXAN_6822 or MXAN_1160 or MXAN_1160 | -
aminopeptidase | ala-L-asp-L + H2O <=> L-Alanine + L-Aspartate | cytosol | 3.4.13.18 | (MXAN_6714 and MXAN_7084) or MXAN_4963 or MXAN_6822 or MXAN_1160 or MXAN_1160 | -
aminopeptidase | Ala-His + H2O <=> L-Alanine + L-Histidine | cytosol | 3.4.13.18 | (MXAN_6714 and MXAN_7084) or MXAN_4963 or MXAN_6822 or MXAN_1160 or MXAN_1160 | -
methionyl aminopeptidase [c] | H2O + H+ + met-L-ala-L <=> L-Alanine + L-Methionine | cytosol | - | (MXAN_6714 and MXAN_7084) or MXAN_4963 or MXAN_6822 or MXAN_1160 or MXAN_1160 | -
aminopeptidase | Gly-Met + H2O <=> Glycine + L-Methionine | cytosol | 3.4.13.18 | (MXAN_6714 and MXAN_7084) or MXAN_4963 or MXAN_6822 or MXAN_1160 or MXAN_1160 | -
Gly-Try aminopeptidase | Gly-Tyr + H2O <=> Glycine + L-Tyrosine | cytosol | 3.4.11.2 | (MXAN_6714 and MXAN_7084) or MXAN_4963 or MXAN_6822 or MXAN_1160 or MXAN_1160 | -
aminopeptidase | Gly-Gln + H2O <=> L-Glutamine + Glycine | cytosol | 3.4.13.18 | (MXAN_6714 and MXAN_7084) or MXAN_4963 or MXAN_6822 or MXAN_1160 or MXAN_1160 | -
aldehyde dehydrogenase (aminoacetaldehyde, NAD) | Aminoacetaldehyde + H2O + NAD <=> Glycine + 2 H+ + NADH | cytosol | - | MXAN_0625 and MXAN_6986 and MXAN_2841 and MXAN_7391 and MXAN_5040 and MXAN_0626 and MXAN_2844 | -
Gly-Leu aminopeptidase | Gly-Leu + H2O <=> Glycine + L-Leucine | cytosol | 3.4.11.2 | (MXAN_6714 and MXAN_7084) or MXAN_4963 or MXAN_6822 or MXAN_1160 or MXAN_1160 | -
methionyl aminopeptidase [c] | gly-asn-L + H2O <=> L-Asparagine + Glycine | cytosol | - | (MXAN_6714 and MXAN_7084) or MXAN_4963 or MXAN_6822 or MXAN_1160 or MXAN_1160 | -
gamma-glutamyltranspeptidase family protein [c] | L-3-Cyanoalanine + L-Glutamate + H+ => CO2 + gamma-Glutamyl-3-aminopropiononitrile + H2O | cytosol | 2.3.2.2 | MXAN_1383 | -
ATP:L-glutamate 1-phosphotransferase | ATP + L-Glutamate + H+ => ADP + L-Glutamyl 1-phosphate | cytosol | 2.7.2.13 | - | -
(S)-4-Amino-5-oxopentanoate:NADP+ 5-oxidoreductase | L-Glutamyl 1-phosphate + NADPH => L-Glutamate1-semialdehyde + NADP + Phosphate | cytosol | 1.2.1.41 | - | -
12-methyl-trans-tetra-dec-2-enoyl-ACP:NAD+ oxidoreductase (A-specific) | 12-methyl-trans-tetra-dec-2-enoyl-ACP + H+ + NADH => 12-methyl-tetra-decanoyl-ACP + NAD | cytosol | 1.3.1.0 | MXAN_6034 | -
13-methyl-3-oxo-tetra-decanoyl-ACP:NADP+ oxidoreductase | 13-methyl-3-oxo-tetra-decanoyl-ACP + H+ + NADPH <=> 13-methyl-3-hydroxy-tetra-decanoyl-ACP + NADP | cytosol | 1.1.1.0 | MXAN_4770 | -
8-methyl-3-oxo-nonanoyl-ACP:NADP+ oxidoreductase | 8-methyl-3-oxo-nonanoyl-ACP + H+ + NADPH <=> 8-methyl-3-hydroxy-nonanoyl-ACP + NADP | cytosol | 1.1.1.0 | MXAN_4770 | -
NAD kinase (dTTP) | TTP + NAD <=> dTDP + H+ + NADP | cytosol | 2.7.1.23 | MXAN_5363 and MXAN_6541 | -
palmitoyl-lipoteichoic acid synthesis (n=24), linked, N-acetylglucosamine substituted | Palmitoyllipoteichoic acid (n=24), linked, unsubstituted + 24 UDP-N-acetylglucosamine <=> Palmitoyllipoteichoic acid (n=24), linked, N-acetyl-D-glucosamine + 24 H+ + 24 UDP | cytosol | 2.7.8.- | MXAN_2319 or MXAN_1043 | -
(S)-2-methylbutanoyl-CoA:oxygen 2,3-oxidoreductase | 2 2-Methylbutyryl-CoA + O2 => 2 Tiglyl-CoA + 2 H2O | cytosol | 1.3.99.2 | MXAN_3795 and MXAN_5921 and MXAN_3797 | -
FACOAL150(anteiso) | ATP + CoA + fa4 + H+ => AMP + fa4coa + PPi | cytosol | 6.2.1.3 | MXAN_6374 and MXAN_3518 and MXAN_2536 and MXAN_1573 and MXAN_0225 and MXAN_7148 and MXAN_1528 and MXAN_0216 and MXAN_2959 | -
anteisopentadecanoyl-glycerol-3-phosphate O-acyltransferase | fa4coa + Glycerol-3-phosphate => 1-anteisopentadecanoyl-sn-glycerol 3-phosphate + CoA | cytosol | 2.3.1.15 | MXAN_3288 | -
isopentadecanoyl-Diacylglycerol kinase | 1,2-Diisopentadecanoyl-sn-glycerol + ATP <=> 1,2-diisopentadecanoyl-sn-glycerol 3-phosphate + ADP | cytosol | 2.7.1.107 | MXAN_2813 | -
isopentadecanoyl-phosphatidate cytidylyltransferase | 1,2-diisopentadecanoyl-sn-glycerol 3-phosphate + CTP => CDP-1,2-diisopentadecanoylglycerol + PPi | cytosol | 2.7.7.41 | MXAN_2556 | -
isopentadecanoyl-CDPdiacylglycerol:sn-glycerol-3-phosphate 3-phosphatidyltransferase | CDP-1,2-diisopentadecanoylglycerol + Glycerol-3-phosphate <=> Diisopentadecanoylphosphatidylglycerophosphate + CMP | cytosol | 2.7.8.5 | MXAN_4626 | -
isopentadecanoyl-CDPdiacylglycerol-serine O-phosphatidyltransferase | CDP-1,2-diisopentadecanoylglycerol + L-Serine <=> Diisopentadecanoylphosphatidylserine + CMP + 2 H+ | cytosol | 2.7.8.8 | MXAN_1437 and MXAN_2907 | -
isopentadecanoyl-phosphatidylserine decarboxylase | Diisopentadecanoylphosphatidylserine + 2 H+ => Diisopentadecanoylphosphatidylethanolamine + CO2 | cytosol | 4.1.1.65 | MXAN_3724 | -
anteisopentadecanoyl-lipoteichoic acid synthesis (n=24), linked, N-acetylglucosamine substituted | Anteisopentadecanoyllipoteichoic acid (n=24), linked, unsubstituted + 24 UDP-N-acetylglucosamine <=> Anteisopentadecanoyllipoteichoic acid (n=24), linked, N-acetyl-D-glucosamine + 24 H+ + 24 UDP | cytosol | 2.7.8.- | MXAN_2319 or MXAN_1043 | -
8-methyl-trans-dec-2-enoyl-ACP:NAD+ oxidoreductase (A-specific) | 8-methyl-trans-dec-2-enoyl-ACP + H+ + NADH => 8-methyl-decanoyl-ACP + NAD | cytosol | 1.3.1.0 | MXAN_6034 | -
14-methyl-trans-pentadec-2-enoyl-ACP:NAD+ oxidoreductase (A-specific) | 14-methyl-trans-pentadec-2-enoyl-ACP + H+ + NADH => 14-methyl-pentadecanoyl-ACP + NAD | cytosol | 1.3.1.0 | MXAN_6034 | -
4-methyl-3-oxo-pentanoyl-ACP:NADP+ oxidoreductase | 4-methyl-3-oxo-pentanoyl-ACP + H+ + NADPH <=> 4-methyl-3-hydroxy-pentanoyl-ACP + NADP | cytosol | 1.1.1.0 | MXAN_4770 | -
13-methyl-trans-tetra-dec-2-enoyl-ACP:NAD+ oxidoreductase (A-specific) | 13-methyl-trans-tetra-dec-2-enoyl-ACP + H+ + NADH => 13-methyl-tetra-decanoyl-ACP + NAD | cytosol | 1.3.1.0 | MXAN_6034 | -
10-methyl-3-oxo-undecanoyl-ACP:NADP+ oxidoreductase | 10-methyl-3-oxo-undecanoyl-ACP + H+ + NADPH <=> 10-methyl-3-hydroxy-undecanoyl-ACP + NADP | cytosol | 1.1.1.0 | MXAN_4770 | -
5-methyl-3-oxo-hexanoyl-ACP:NADP+ oxidoreductase | 5-methyl-3-oxo-hexanoyl-ACP + H+ + NADPH <=> 5-methyl-3-hydroxy-hexanoyl-ACP + NADP | cytosol | 1.1.1.0 | MXAN_4770 | -
5-methyl-3-hydroxy-hexanoyl-ACP hydro-lyase | 5-methyl-3-hydroxy-hexanoyl-ACP <=> 5-methyl-trans-hex-2-enoyl-ACP + H2O | cytosol | 4.2.1.0 | MXAN_6393 and MXAN_4725 and MXAN_6397 | -
5-methyl-trans-hex-2-enoyl-ACP:NAD+ oxidoreductase (A-specific) | 5-methyl-trans-hex-2-enoyl-ACP + H+ + NADH => 5-methyl-hexanoyl-ACP + NAD | cytosol | 1.3.1.0 | MXAN_6034 | -
Acetyl-CoA:carbon-dioxide ligase (ADP-forming) | Acetyl-CoA + Carboxybiotin-carboxyl-carrier protein => Holo-[carboxylase] + Malonyl-CoA | cytosol | 6.4.1.2 | MXAN_1113 and MXAN_2704 and MXAN_4039 | -
[b-ketoacyl synthetase (Iso-C16:0)] | 17 H+ + Isobutyryl-CoA + 6 Malonyl-CoA + 12 NADPH <=> 6 CO2 + 7 CoA + fa6 + 8 H2O + 12 NADP | cytosol | - | xx | -
10-methyl-trans-undec-2-enoyl-ACP:NAD+ oxidoreductase (A-specific) | 10-methyl-trans-undec-2-enoyl-ACP + H+ + NADH => 10-methyl-undecanoyl-ACP + NAD | cytosol | 1.3.1.0 | MXAN_6034 | -
6-methyl-trans-hept-2-enoyl-ACP:NAD+ oxidoreductase (A-specific) | 6-methyl-trans-hept-2-enoyl-ACP + H+ + NADH => 6-methyl-heptanoyl-ACP + NAD | cytosol | 1.3.1.0 | MXAN_6034 | -
Gly-Cys aminopeptidase | Gly-Cys + H2O => L-Cysteine + Glycine | cytosol | 3.4.11.2 | (MXAN_6714 and MXAN_7084) or MXAN_4963 or MXAN_6822 or MXAN_1160 or MXAN_1160 | - Closed in the default model.
7-methyl-3-oxo-octanoyl-ACP:NADP+ oxidoreductase | 7-methyl-3-oxo-octanoyl-ACP + H+ + NADPH <=> 7-methyl-3-hydroxy-octanoyl-ACP + NADP | cytosol | 1.1.1.0 | MXAN_4770 | -
7-methyl-3-hydroxy-octanoyl-ACP hydro-lyase | 7-methyl-3-hydroxy-octanoyl-ACP <=> 7-methyl-trans-oct-2-enoyl-ACP + H2O | cytosol | 4.2.1.0 | MXAN_6393 and MXAN_4725 and MXAN_6397 | -
myristoyl-lipoteichoic acid synthesis (n=24), linked, glucose substituted | Myristoyllipoteichoic acid (n=24), linked, unsubstituted + 24 UDP-glucose <=> Myristoyllipoteichoic acid (n=24), linked, glucose substituted + 24 H+ + 24 UDP | cytosol | 2.4.1.52 | MXAN_1030 | -
FACOAL170(anteiso) | ATP + CoA + fa12 + H+ => AMP + fa12coa + PPi | cytosol | 6.2.1.3 | MXAN_6374 and MXAN_3518 and MXAN_2536 and MXAN_1573 and MXAN_0225 and MXAN_7148 and MXAN_1528 and MXAN_0216 and MXAN_2959 | -
anteisoheptadecanoyl-glycerol-3-phosphate O-acyltransferase | fa12coa + Glycerol-3-phosphate => 1-anteisoheptadecanoyl-sn-glycerol 3-phosphate + CoA | cytosol | 2.3.1.15 | MXAN_3288 | -
14-methyl-3-oxo-pentadecanoyl-ACP:NADP+ oxidoreductase | 14-methyl-3-oxo-pentadecanoyl-ACP + H+ + NADPH <=> 14-methyl-3-hydroxy-pentadecanoyl-ACP + NADP | cytosol | 1.1.1.0 | MXAN_4770 | -
dTDP-6-deoxy-L-mannose:NADP+ 4-oxidoreductase | GDP-L-rhamnose + NADP <=> GDP-4-oxo-L-rhamnose + H+ + NADPH | cytosol | 1.1.1.133 | MXAN_4612 | -
6-methyl-3-oxo-octanoyl-ACP:NADP+ oxidoreductase | 6-methyl-3-oxo-octanoyl-ACP + H+ + NADPH <=> 6-methyl-3-hydroxy-octanoyl-ACP + NADP | cytosol | 1.1.1.0 | MXAN_4770 | -
12-methyl-3-oxo-tetra-decanoyl-ACP:NADP+ oxidoreductase | 12-methyl-3-oxo-tetra-decanoyl-ACP + H+ + NADPH <=> 12-methyl-3-hydroxy-tetra-decanoyl-ACP + NADP | cytosol | 1.1.1.0 | MXAN_4770 | -
isohexadecanoyl-Diacylglycerol kinase | 1,2-Diisohexadecanoyl-sn-glycerol + ATP => 1,2-diisohexadecanoyl-sn-glycerol 3-phosphate + ADP | cytosol | 2.7.1.107 | MXAN_2813 | -
isohexadecanoyl-phosphatidate cytidylyltransferase | 1,2-diisohexadecanoyl-sn-glycerol 3-phosphate + CTP => CDP-1,2-diisohexadecanoylglycerol + PPi | cytosol | 2.7.7.41 | MXAN_2556 | -
isohexadecanoyl-CDPdiacylglycerol-serine O-phosphatidyltransferase | CDP-1,2-diisohexadecanoylglycerol + L-Serine <=> Diisohexadecanoylphosphatidylserine + CMP + 2 H+ | cytosol | 2.7.8.8 | MXAN_1437 and MXAN_2907 | -
isohexadecanoyl-phosphatidylserine decarboxylase | Diisohexadecanoylphosphatidylserine + 2 H+ => Diisohexadecanoylphosphatidylethanolamine + CO2 | cytosol | 4.1.1.65 | MXAN_3724 | -
isohexadecanoyl-CDPdiacylglycerol:sn-glycerol-3-phosphate 3-phosphatidyltransferase | CDP-1,2-diisohexadecanoylglycerol + Glycerol-3-phosphate <=> Diisohexadecanoylphosphatidylglycerophosphate + CMP | cytosol | 2.7.8.5 | MXAN_4626 | -
14-methyl-3-oxo-hexa-decanoyl-ACP:NADP+ oxidoreductase | 14-methyl-3-oxo-hexa-decanoyl-ACP + H+ + NADPH <=> 14-methyl-3-hydroxy-hexa-decanoyl-ACP + NADP | cytosol | 1.1.1.0 | MXAN_4770 | -
14-methyl-3-hydroxy-hexa-decanoyl-ACP hydro-lyase | 14-methyl-3-hydroxy-hexa-decanoyl-ACP <=> 14-methyl-trans-hexa-dec-2-enoyl-ACP + H2O | cytosol | 4.2.1.0 | MXAN_6393 and MXAN_4725 and MXAN_6397 | -
14-methyl-trans-hexa-dec-2-enoyl-ACP:NAD+ oxidoreductase (A-specific) | 14-methyl-trans-hexa-dec-2-enoyl-ACP + H+ + NADH => 14-methyl-hexa-decanoyl-ACP + NAD | cytosol | 1.3.1.0 | MXAN_6034 | -
Poly(glycerol-phosphate) alpha-glucosyltransferase | Prenol-45n teichoic acid + 45 UDP-glucose <=> Prenol-45n teichoic acid-glucose substituted + 45 H+ + 45 UDP | cytosol | 2.4.1.52 | MXAN_1030 | -
NADH:hydrogen-peroxide oxidoreductase | H2O2 + H+ + NADH => 2 H2O + NAD | cytosol | 1.11.1.1 | MXAN_1564 | -
acyl-CoA dehydrogenase (decanoyl-CoA) | Decanoyl-CoA + NAD <=> (2E)-Decenoyl-CoA + H+ + NADH | cytosol | - | MXAN_3795 and MXAN_5921 and MXAN_3797 | -
11-methyl-3-oxo-dodecanoyl-ACP:NADP+ oxidoreductase | 11-methyl-3-oxo-dodecanoyl-ACP + H+ + NADPH <=> 11-methyl-3-hydroxy-dodecanoyl-ACP + NADP | cytosol | 1.1.1.0 | MXAN_4770 | -
11-methyl-3-hydroxy-dodecanoyl-ACP hydro-lyase | 11-methyl-3-hydroxy-dodecanoyl-ACP <=> 11-methyl-trans-dodec-2-enoyl-ACP + H2O | cytosol | 4.2.1.0 | MXAN_6393 and MXAN_4725 and MXAN_6397 | -
11-methyl-trans-dodec-2-enoyl-ACP:NAD+ oxidoreductase (A-specific) | 11-methyl-trans-dodec-2-enoyl-ACP + H+ + NADH => 11-methyl-dodecanoyl-ACP + NAD | cytosol | 1.3.1.0 | MXAN_6034 | -
15-methyl-3-oxo-hexa-decanoyl-ACP:NADP+ oxidoreductase | 15-methyl-3-oxo-hexa-decanoyl-ACP + H+ + NADPH <=> 15-methyl-3-hydroxy-hexa-decanoyl-ACP + NADP | cytosol | 1.1.1.0 | MXAN_4770 | -
15-methyl-3-hydroxy-hexa-decanoyl-ACP hydro-lyase | 15-methyl-3-hydroxy-hexa-decanoyl-ACP <=> 15-methyl-trans-hexa-dec-2-enoyl-ACP + H2O | cytosol | 4.2.1.0 | MXAN_6393 and MXAN_4725 and MXAN_6397 | -
isoheptadecanoyl-Diacylglycerol kinase | 1,2-Diisoheptadecanoyl-sn-glycerol + ATP <=> 1,2-diisoheptadecanoyl-sn-glycerol 3-phosphate + ADP | cytosol | 2.7.1.107 | MXAN_2813 | -
isoheptadecanoyl-phosphatidate cytidylyltransferase | 1,2-diisoheptadecanoyl-sn-glycerol 3-phosphate + CTP => CDP-1,2-diisoheptadecanoylglycerol + PPi | cytosol | 2.7.7.41 | MXAN_2556 | -
isoheptadecanoyl-CDPdiacylglycerol-serine O-phosphatidyltransferase | CDP-1,2-diisoheptadecanoylglycerol + L-Serine <=> Diisoheptadecanoylphosphatidylserine + CMP + 2 H+ | cytosol | 2.7.8.8 | MXAN_1437 and MXAN_2907 | -
isoheptadecanoyl-phosphatidylserine decarboxylase | Diisoheptadecanoylphosphatidylserine + 2 H+ => Diisoheptadecanoylphosphatidylethanolamine + CO2 | cytosol | 4.1.1.65 | MXAN_3724 | -
isoheptadecanoyl-CDPdiacylglycerol:sn-glycerol-3-phosphate 3-phosphatidyltransferase | CDP-1,2-diisoheptadecanoylglycerol + Glycerol-3-phosphate <=> Diisoheptadecanoylphosphatidylglycerophosphate + CMP | cytosol | 2.7.8.5 | MXAN_4626 | -
anteisoheptadecanoyl-phosphatidate cytidylyltransferase | 1,2-dianteisoheptadecanoyl-sn-glycerol 3-phosphate + CTP => CDP-1,2-dianteisoheptadecanoylglycerol + PPi | cytosol | 2.7.7.41 | MXAN_2556 | -
anteisoheptadecanoyl-CDPdiacylglycerol-serine O-phosphatidyltransferase | CDP-1,2-dianteisoheptadecanoylglycerol + L-Serine <=> Dianteisoheptadecanoylphosphatidylserine + CMP + 2 H+ | cytosol | 2.7.8.8 | MXAN_1437 and MXAN_2907 | -
anteisoheptadecanoyl-phosphatidylserine decarboxylase | Dianteisoheptadecanoylphosphatidylserine + 2 H+ => Dianteisoheptadecanoylphosphatidylethanolamine + CO2 | cytosol | 4.1.1.65 | MXAN_3724 | -
anteisoheptadecanoyl-CDPdiacylglycerol:sn-glycerol-3-phosphate 3-phosphatidyltransferase | CDP-1,2-dianteisoheptadecanoylglycerol + Glycerol-3-phosphate <=> Dianteisoheptadecanoylphosphatidylglycerophosphate + CMP | cytosol | 2.7.8.5 | MXAN_4626 | -
3-Oxooctodecanoyl-ACP:malonyl-[acyl-carrier-protein] C-acyltransferase (decarboxylating) | H+ + hexadecanoyl-acp + Malonyl-acyl-carrierprotein- => 3-Oxooctodecanoyl-ACP + ACP + CO2 | cytosol | 2.3.1.0 | (MXAN_6401 and MXAN_4768 and MXAN_6395 and MXAN_5868 and MXAN_6400 and MXAN_2476 and MXAN_6396) or (MXAN_1814 and MXAN_2097) | -
3-Hydroxyoctodecanoyl-ACP:NADP+ oxidoreductase | 3-Oxooctodecanoyl-ACP + H+ + NADPH <=> 3-Hydroxyoctodecanoyl-ACP + NADP | cytosol | 1.1.1.0 | MXAN_4770 or MXAN_4770 | -
trans-Octodec-2-enoyl-ACP hydro-lyase | 3-Hydroxyoctodecanoyl-ACP <=> H2O + trans-Octodec-2-enoyl-ACP | cytosol | 4.2.1.0 | MXAN_6393 and MXAN_4725 and MXAN_6397 | -
isopentadecanoyl-lipoteichoic acid synthesis (n=24), linked, N-acetylglucosamine substituted | Isopentadecanoyllipoteichoic acid (n=24), linked, unsubstituted + 24 UDP-N-acetylglucosamine <=> Isopentadecanoyllipoteichoic acid (n=24), linked, N-acetyl-D-glucosamine + 24 H+ + 24 UDP | cytosol | 2.7.8.- | MXAN_2319 or MXAN_1043 | -
isohexadecanoyl-glycerol-3-phosphate O-acyltransferase | fa6coa + Glycerol-3-phosphate <=> 1-isohexadecanoyl-sn-glycerol 3-phosphate + CoA | cytosol | 2.3.1.15 | MXAN_3288 | -
anteisopentadecanoyl-Diacylglycerol kinase | 1,2-Dianteisopentadecanoyl-sn-glycerol + ATP <=> 1,2-dianteisopentadecanoyl-sn-glycerol 3-phosphate + ADP | cytosol | 2.7.1.107 | MXAN_2813 | -
anteisopentadecanoyl-phosphatidate cytidylyltransferase | 1,2-dianteisopentadecanoyl-sn-glycerol 3-phosphate + CTP => CDP-1,2-dianteisopentadecanoylglycerol + PPi | cytosol | 2.7.7.41 | MXAN_2556 | -
anteisopentadecanoyl-CDPdiacylglycerol-serine O-phosphatidyltransferase | CDP-1,2-dianteisopentadecanoylglycerol + L-Serine <=> Dianteisopentadecanoylphosphatidylserine + CMP + 2 H+ | cytosol | 2.7.8.8 | MXAN_1437 and MXAN_2907 | -
anteisopentadecanoyl-phosphatidylserine decarboxylase | Dianteisopentadecanoylphosphatidylserine + 2 H+ => Dianteisopentadecanoylphosphatidylethanolamine + CO2 | cytosol | 4.1.1.65 | MXAN_3724 | -
anteisopentadecanoyl-CDPdiacylglycerol:sn-glycerol-3-phosphate 3-phosphatidyltransferase | CDP-1,2-dianteisopentadecanoylglycerol + Glycerol-3-phosphate <=> Dianteisopentadecanoylphosphatidylglycerophosphate + CMP | cytosol | 2.7.8.5 | MXAN_4626 | -
9-methyl-3-oxo-decanoyl-ACP:NADP+ oxidoreductase | 9-methyl-3-oxo-decanoyl-ACP + H+ + NADPH <=> 9-methyl-3-hydroxy-decanoyl-ACP + NADP | cytosol | 1.1.1.0 | MXAN_4770 | -
DNA synthesis | 0.516638 dATP + 0.516638 dCTP + 0.516638 dGTP + 0.516638 TTP => Biomass + DNA + 2.06655 PPi | cytosol | - | MXAN_1071 and MXAN_3841 and MXAN_0236 and MXAN_3840 and MXAN_0001 and MXAN_2801 and MXAN_1434 and MXAN_3550 and MXAN_7354 and MXAN_1876 and MXAN_5971 and MXAN_6922 and MXAN_4873 and MXAN_2800 and MXAN_5203 and MXAN_4901 and MXAN_3002 and MXAN_0264 and MXAN_1933 and MXAN_1620 and MXAN_5580 and MXAN_3982 and MXAN_5844 and MXAN_1428 and MXAN_4591 and MXAN_0766 and MXAN_1420 | -
FACOAL140(ISO) | ATP + CoA + fa1 + H+ => AMP + fa1coa + PPi | cytosol | 6.2.1.3 | MXAN_6374 and MXAN_3518 and MXAN_2536 and MXAN_1573 and MXAN_0225 and MXAN_7148 and MXAN_1528 and MXAN_0216 and MXAN_2959 | -
isotetradecanoyl-glycerol-3-phosphate O-acyltransferase | fa1coa + Glycerol-3-phosphate => 1-isotetradecanoyl-sn-glycerol 3-phosphate + CoA | cytosol | 2.3.1.15 | MXAN_3288 | -
isotetradecanoyl-lipoteichoic acid synthesis (n=24), linked, glucose substituted | Isotetradecanoyllipoteichoic acid (n=24), linked, unsubstituted + 24 UDP-glucose <=> Isotetradecanoyllipoteichoic acid (n=24), linked, glucose substituted + 24 H+ + 24 UDP | cytosol | 2.4.1.52 | MXAN_1030 | -
beta-glucosidase (methyl-alpha-D-glucoside) | H2O + alpha-Methyl-D-glucoside <=> D-Glucose + Methanol | cytosol | 3.2.1.21 | MXAN_6555 | -
beta-glucosidase | H2O + beta-Methylglucoside <=> D-Glucose + Methanol | cytosol | 3.2.1.21 | MXAN_6555 | -
9-methyl-trans-dec-2-enoyl-ACP:NAD+ oxidoreductase (A-specific) | 9-methyl-trans-dec-2-enoyl-ACP + H+ + NADH => 9-methyl-decanoyl-ACP + NAD | cytosol | 1.3.1.0 | MXAN_6034 | -
L-phenylalanine,tetrahydrobiopterin:oxygen oxidoreductase(4-hydroxylating) [c] | O2 + L-Phenylalanine + Tetrahydrobiopterin => 4a-Hydroxytetrahydrobiopterin + L-Tyrosine | cytosol | 1.14.16.1 | MXAN_5127 | -
4a-hydroxytetrahydrobiopterin hydro-lyase | 4a-Hydroxytetrahydrobiopterin <=> Dihydrobiopterin + H2O | cytosol | 4.2.1.96 | MXAN_6773 | -
4-methyl-trans-pent-2-enoyl-ACP:NAD+ oxidoreductase (A-specific) | 4-methyl-trans-pent-2-enoyl-ACP + H+ + NADH => 4-methyl-pentanoyl-ACP + NAD | cytosol | 1.3.1.0 | MXAN_6034 | -
12-methyl-trans-tridec-2-enoyl-ACP:NAD+ oxidoreductase (A-specific) | 12-methyl-trans-tridec-2-enoyl-ACP + H+ + NADH => 12-methyl-tridecanoyl-ACP + NAD | cytosol | 1.3.1.0 | MXAN_6034 | -
peptide-methionine:thioredoxin-disulfide S-oxidoreductase | Peptide-L-methionine + H2O + trdox <=> Peptide-L-methionine (R)-S-oxide + trdrd | cytosol | 1.8.4.12 | MXAN_6864 and MXAN_2350 | -
glycerol-3-phosphate: acyl-coa acyltransferase (16:0) [c] | Glycerol-3-phosphate + Palmitoyl-CoA => 1-hexadecanoyl-sn-glycerol 3-phosphate + CoA | cytosol | 2.3.1.15 | MXAN_3288 | -
FACOAL170(ISO) | ATP + CoA + fa11 + H+ => AMP + fa11coa + PPi | cytosol | 6.2.1.3 | MXAN_6374 and MXAN_3518 and MXAN_2536 and MXAN_1573 and MXAN_0225 and MXAN_7148 and MXAN_1528 and MXAN_0216 and MXAN_2959 | -
isoheptadecanoyl-glycerol-3-phosphate O-acyltransferase | fa11coa + Glycerol-3-phosphate => 1-isoheptadecanoyl-sn-glycerol 3-phosphate + CoA | cytosol | 2.3.1.15 | MXAN_3288 | -
isohexadecanoyl-lipoteichoic acid synthesis (n=24), linked, glucose substituted | Isohexadecanoyllipoteichoic acid (n=24), linked, unsubstituted + 24 UDP-glucose <=> Isohexadecanoyllipoteichoic acid (n=24), linked, glucose substituted + 24 H+ + 24 UDP | cytosol | 2.4.1.52 | MXAN_1030 | -
stearoyl-lipoteichoic acid synthesis (n=24), linked, N-acetylglucosamine substituted | Stearoyllipoteichoic acid (n=24), linked, unsubstituted + 24 UDP-N-acetylglucosamine <=> Stearoyllipoteichoic acid (n=24), linked, N-acetyl-D-glucosamine + 24 H+ + 24 UDP | cytosol | 2.7.8.- | MXAN_2319 or MXAN_1043 | -
FACOAL150(ISO) | ATP + CoA + fa3 + H+ => AMP + fa3coa + PPi | cytosol | 6.2.1.3 | MXAN_6374 and MXAN_3518 and MXAN_2536 and MXAN_1573 and MXAN_0225 and MXAN_7148 and MXAN_1528 and MXAN_0216 and MXAN_2959 | -
isopentadecanoyl-glycerol-3-phosphate O-acyltransferase | fa3coa + Glycerol-3-phosphate => 1-isopentadecanoyl-sn-glycerol 3-phosphate + CoA | cytosol | 2.3.1.15 | MXAN_3288 | -
isohexadecanoyl-lipoteichoic acid synthesis (n=24), linked, N-acetylglucosamine substituted | Isohexadecanoyllipoteichoic acid (n=24), linked, unsubstituted + 24 UDP-N-acetylglucosamine <=> Isohexadecanoyllipoteichoic acid (n=24), linked, N-acetyl-D-glucosamine + 24 H+ + 24 UDP | cytosol | 2.7.8.- | MXAN_2319 or MXAN_1043 | -
8-methyl-trans-non-2-enoyl-ACP:NAD+ oxidoreductase (A-specific) | 8-methyl-trans-non-2-enoyl-ACP + H+ + NADH => 8-methyl-nonanoyl-ACP + NAD | cytosol | 1.3.1.0 | MXAN_6034 | -
1,4-alpha-glucan-branching enzyme [c] | Glycogen + Phosphate <=> Glucose-1-phosphate + glycogen(n-1) | cytosol | - | MXAN_5831 | -
mRNA synthesis | 0.524496 ATP + 0.400378 CTP + 0.644609 GTP + 0.524496 H+ + 0.432409 UTP => Biomass + mRNA + 2.00189 PPi | cytosol | - | MXAN_3499 and MXAN_3326 and MXAN_3078 and MXAN_5204 and MXAN_3077 and MXAN_3762 and MXAN_2066 and MXAN_4584 and MXAN_7511 | -
acyl-CoA dehydrogenase (dodecanoyl-CoA) | H+ + NADH + (2E)-Dodecenoyl-CoA => Lauroyl-CoA + NAD | cytosol | - | MXAN_3795 and MXAN_5921 and MXAN_3797 | -
8-methyl-3-oxo-decanoyl-ACP:NADP+ oxidoreductase | 8-methyl-3-oxo-decanoyl-ACP + H+ + NADPH <=> 8-methyl-3-hydroxy-decanoyl-ACP + NADP | cytosol | 1.1.1.0 | MXAN_4770 | -
4-methyl-3-oxo-hexanoyl-ACP:NADP+ oxidoreductase | 4-methyl-3-oxo-hexanoyl-ACP + H+ + NADPH <=> 4-methyl-3-hydroxy-hexanoyl-ACP + NADP | cytosol | 1.1.1.0 | MXAN_4770 | -
4-methyl-3-hydroxy-hexanoyl-ACP hydro-lyase | 4-methyl-3-hydroxy-hexanoyl-ACP <=> 4-methyl-trans-hex-2-enoyl-ACP + H2O | cytosol | 4.2.1.0 | MXAN_6393 and MXAN_4725 and MXAN_6397 | -
4-methyl-trans-hex-2-enoyl-ACP:NAD+ oxidoreductase (A-specific) | 4-methyl-trans-hex-2-enoyl-ACP + H+ + NADH => 4-methyl-hexanoyl-ACP + NAD | cytosol | 1.3.1.0 | MXAN_6034 | -
stearoyl-lipoteichoic acid synthesis (n=24), linked, glucose substituted | Stearoyllipoteichoic acid (n=24), linked, unsubstituted + 24 UDP-glucose <=> Stearoyllipoteichoic acid (n=24), linked, glucose substituted + 24 H+ + 24 UDP | cytosol | 2.4.1.52 | MXAN_1030 | -
myristoyl-lipoteichoic acid synthesis (n=24), linked, N-acetylglucosamine substituted | Myristoyllipoteichoic acid (n=24), linked, unsubstituted + 24 UDP-N-acetylglucosamine <=> Myristoyllipoteichoic acid (n=24), linked, N-acetyl-D-glucosamine + 24 H+ + 24 UDP | cytosol | 2.7.8.- | MXAN_2319 or MXAN_1043 | -
protein-dithiol:NADP+ oxidoreductase [c] | Protein dithiol + NADP <=> Protein disulfide + H+ + NADPH | cytosol | 1.8.1.8 | MXAN_0289 and MXAN_4999 | -
Cystathionine L-homocysteine-lyase (deaminating) | Cystathionine + H2O => Homocysteine + NH3 + Pyruvate | cytosol | 4.4.1.8 | MXAN_0969 | -
UTP:pyruvate 2-O-phosphotransferase [c] | Pyruvate + UTP => H+ + Phosphoenolpyruvate + UDP | cytosol | 2.7.1.40 | MXAN_3514 and MXAN_6299 | -
CTP:pyruvate 2-O-phosphotransferase [c] | CTP + Pyruvate => CDP + H+ + Phosphoenolpyruvate | cytosol | 2.7.1.40 | MXAN_3514 and MXAN_6299 | -
isotetradecanoyl-Diacylglycerol kinase | 1,2-Diisotetradecanoyl-sn-glycerol + ATP <=> 1,2-diisotetradecanoyl-sn-glycerol 3-phosphate + ADP | cytosol | 2.7.1.107 | MXAN_2813 | -
isotetradecanoyl-phosphatidate cytidylyltransferase | 1,2-diisotetradecanoyl-sn-glycerol 3-phosphate + CTP => CDP-1,2-diisotetradecanoylglycerol + PPi | cytosol | 2.7.7.41 | MXAN_2556 | -
isotetradecanoyl-CDPdiacylglycerol-serine O-phosphatidyltransferase | CDP-1,2-diisotetradecanoylglycerol + L-Serine <=> Diisotetradecanoylphosphatidylserine + CMP + 2 H+ | cytosol | 2.7.8.8 | MXAN_1437 and MXAN_2907 | -
isotetradecanoyl-phosphatidylserine decarboxylase | Diisotetradecanoylphosphatidylserine + 2 H+ => Diisotetradecanoylphosphatidylethanolamine + CO2 | cytosol | 4.1.1.65 | MXAN_3724 | -
isotetradecanoyl-CDPdiacylglycerol:sn-glycerol-3-phosphate 3-phosphatidyltransferase | CDP-1,2-diisotetradecanoylglycerol + Glycerol-3-phosphate <=> Diisotetradecanoylphosphatidylglycerophosphate + CMP | cytosol | 2.7.8.5 | MXAN_4626 | -
10-methyl-3-oxo-dodecanoyl-ACP:NADP+ oxidoreductase | 10-methyl-3-oxo-dodecanoyl-ACP + H+ + NADPH <=> 10-methyl-3-hydroxy-dodecanoyl-ACP + NADP | cytosol | 1.1.1.0 | MXAN_4770 | -
10-methyl-3-hydroxy-dodecanoyl-ACP hydro-lyase | 10-methyl-3-hydroxy-dodecanoyl-ACP <=> 10-methyl-trans-dodec-2-enoyl-ACP + H2O | cytosol | 4.2.1.0 | MXAN_6393 and MXAN_4725 and MXAN_6397 | -
10-methyl-trans-dodec-2-enoyl-ACP:NAD+ oxidoreductase (A-specific) | 10-methyl-trans-dodec-2-enoyl-ACP + H+ + NADH => 10-methyl-dodecanoyl-ACP + NAD | cytosol | 1.3.1.0 | MXAN_6034 | -
isotetradecanoyl-lipoteichoic acid synthesis (n=24), linked, N-acetylglucosamine substituted | Isotetradecanoyllipoteichoic acid (n=24), linked, unsubstituted + 24 UDP-N-acetylglucosamine <=> Isotetradecanoyllipoteichoic acid (n=24), linked, N-acetyl-D-glucosamine + 24 H+ + 24 UDP | cytosol | 2.7.8.- | MXAN_2319 or MXAN_1043 | -
4-(phosphonooxy)threonine:NAD oxidoreductase | NAD + 4-(Phosphonooxy)-threonine => 3-Amino-2-oxopropyl phosphate + CO2 + NADH | cytosol | 1.1.1.262 | MXAN_0467 | -
Ferredoxin:NADP+ oxidoreductase | 2 Oxidizedferredoxin + NADPH => 2 Reducedferredoxin + H+ + NADP | cytosol | 1.18.1.2 | MXAN_5449 | -
proline oxidase | L-Proline + Ubiquinone-8 => 1-Pyrroline-5-carboxylate + H+ + Ubiquinol-8 | cytosol | 1.5.1.2 | MXAN_7405 | -
reduced coenzyme F420:NADP+ oxidoreductase | Reduced coenzyme F420 + NADP <=> Coenzyme F420 + H+ + NADPH | cytosol | 1.5.1.40 | MXAN_2180 and MXAN_2154 | -
trans,trans,cis-geranylgeranyl-diphosphate:isopentenyl-diphosphategeranylgeranylcistransferase | H+ + Isopentenyldiphosphate + trans,trans,cis-Geranylgeranyl diphosphate => ditrans,dicis-Pentaprenyl diphosphate + PPi | cytosol | 2.5.1.-, 2.5.1.31 | MXAN_2555 | -
ditrans,dicis-pentaprenyl-diphosphate:isopentenyl-diphosphatepentaprenylcistransferase | ditrans,dicis-Pentaprenyl diphosphate + Isopentenyldiphosphate => ditrans,tricis-Hexaprenyl diphosphate + H+ + PPi | cytosol | 2.5.1.-, 2.5.1.31 | MXAN_2555 | -
ditrans,tricis-hexaprenyl-diphosphate:isopentenyl-diphosphatehexaprenylcistransferase | ditrans,tricis-Hexaprenyl diphosphate + Isopentenyldiphosphate => ditrans,tetracis-Heptaprenyl diphosphate + H+ + PPi | cytosol | 2.5.1.-, 2.5.1.31 | MXAN_2555 | -
ditrans,tetracis-heptaprenyl-diphosphate:isopentenyl-diphosphateheptaprenylcistransferase | ditrans,tetracis-Heptaprenyl diphosphate + Isopentenyldiphosphate => ditrans,pentacis-Octaprenyl diphosphate + H+ + PPi | cytosol | 2.5.1.-, 2.5.1.31 | MXAN_2555 | -
ditrans,pentacis-octaprenyl-diphosphate:isopentenyl-diphosphateoctaprenylcistransferase | ditrans,pentacis-Octaprenyl diphosphate + Isopentenyldiphosphate => ditrans,hexacis-Nonaprenyl diphosphate + H+ + PPi | cytosol | 2.5.1.-, 2.5.1.31 | MXAN_2555 | -
ditrans,hexacis-nonaprenyl-diphosphate:isopentenyl-diphosphatenonaprenylcistransferase | ditrans,hexacis-Nonaprenyl diphosphate + Isopentenyldiphosphate => all trans Decaprenyl diphosphate + 3 H+ + PPi | cytosol | 2.5.1.-, 2.5.1.31 | MXAN_2555 | -
di-trans,poly-cis-decaprenyl-diphosphate:isopentenyl-diphosphate undecaprenylcistransferase [c] | all trans Decaprenyl diphosphate + Isopentenyldiphosphate => H+ + PPi + Bactoprenyl diphosphate | cytosol | 2.5.1.-, 2.5.1.31 | MXAN_2555 | -
Flavodoxin--NADP(+) reductase [c] | Reduced-flavodoxins + H+ + NADP <=> Oxidized-flavodoxins + NADPH | cytosol | 1.18.1.2, 1.19.1.1 | MXAN_7205 and MXAN_5449 | -
2-Methylpropanoyl-CoA:oxygen 2,3-oxidoreductase | O2 + 2 Isobutyryl-CoA + 2 H2O <=> 2 Methacrylyl-CoA | cytosol | 1.3.99.2 | (MXAN_2379 and MXAN_3048 and MAXN_5895 and MAXN_5921) or MXAN_3739 | -
3-hydroxyacyl-CoA dehydrogenase | NAD + 3-Hydroxyisobutyrate <=> NADH + H+ + 3-Oxo-2-methylpropanoate | cytosol | 1.1.1.35 | xx | -
cytosine 5-methyltransferase | S-Adenosyl-L-methionine + Cytosine <=> S-Adenosyl-homocysteine + H+ + 5-Methylcytosine | cytosol | 2.1.1.37 | xx | -

Genes: MXAN_1030, MXAN_4771, MXAN_3678, MXAN_1437, MXAN_2907, MXAN_6430, MXAN_4626, MXAN_3288, MXAN_2556, MXAN_6034, MXAN_6393, MXAN_4725, MXAN_6397, MXAN_6714, MXAN_7084, MXAN_4963, MXAN_6822, MXAN_1160, MXAN_4770, MXAN_3514, MXAN_6299, MXAN_5363, MXAN_6541, MXAN_2319, MXAN_1043, MXAN_3795, MXAN_5921, MXAN_3797, MXAN_6374, MXAN_3518, MXAN_2536, MXAN_1573, MXAN_0225, MXAN_7148, MXAN_1528, MXAN_0216, MXAN_2959, MXAN_2813, MXAN_2555, MXAN_1113, MXAN_2704, MXAN_4039, MXAN_3724, MXAN_0625, MXAN_6986, MXAN_2841, MXAN_7391, MXAN_5040, MXAN_0626, MXAN_2844, MXAN_3591, MXAN_4742, MXAN_3299, MXAN_4460, MXAN_3308, MXAN_1470, MXAN_6655, MXAN_3295, MXAN_2695, MXAN_3304, MXAN_1994, MXAN_3303, MXAN_3313, MXAN_3300, MXAN_5080, MXAN_4773, MXAN_2072, MXAN_0358, MXAN_3296, MXAN_1462, MXAN_3302, MXAN_6523, MXAN_6528, MXAN_3101, MXAN_3549, MXAN_3314, MXAN_3310, MXAN_3100, MXAN_2675, MXAN_5201, MXAN_3842, MXAN_4684, MXAN_1463, MXAN_6805, MXAN_5344, MXAN_1464, MXAN_3317, MXAN_1469, MXAN_3322, MXAN_3370, MXAN_2298, MXAN_3725, MXAN_3323, MXAN_3075, MXAN_3306, MXAN_3327, MXAN_3316, MXAN_5802, MXAN_6220, MXAN_2976, MXAN_3595, MXAN_3069, MXAN_4051, MXAN_1399, MXAN_5076, MXAN_3325, MXAN_3315, MXAN_3289, MXAN_3592, MXAN_3311, MXAN_3305, MXAN_3324, MXAN_5078, MXAN_3593, MXAN_3074, MXAN_2630, MXAN_3318, MXAN_4731, MXAN_3309, MXAN_4745, MXAN_6526, MXAN_5079, MXAN_3545, MXAN_2352, MXAN_5139, MXAN_7512, MXAN_1993, MXAN_4360, MXAN_3076, MXAN_1941, MXAN_3307, MXAN_3312, MXAN_3073, MXAN_3594, MXAN_3301, MXAN_2804, MXAN_4612, MXAN_1564, MXAN_1383, MXAN_6401, MXAN_4768, MXAN_6395, MXAN_5868, MXAN_6400, MXAN_2476, MXAN_6396, MXAN_1814, MXAN_2097, MXAN_1071, MXAN_3841, MXAN_0236, MXAN_3840, MXAN_0001, MXAN_2801, MXAN_1434, MXAN_3550, MXAN_7354, MXAN_1876, MXAN_5971, MXAN_6922, MXAN_4873, MXAN_2800, MXAN_5203, MXAN_4901, MXAN_3002, MXAN_0264, MXAN_1933, MXAN_1620, MXAN_5580, MXAN_3982, MXAN_5844, MXAN_1428, MXAN_4591, MXAN_0766, MXAN_1420, MXAN_6555, MXAN_5127, MXAN_6864, MXAN_2350, MXAN_6773, MXAN_5831, MXAN_2419, MXAN_5911, MXAN_5181, MXAN_3499, MXAN_3326, MXAN_3078, MXAN_5204, MXAN_3077, MXAN_3762, MXAN_2066, MXAN_4584, MXAN_7511, MXAN_0289, MXAN_4999, MXAN_0969, MXAN_0467, MXAN_5449, MXAN_7405, MXAN_2180, MXAN_2154, MXAN_7205, xx, MXAN_2379, MXAN_3048, MAXN_5895, MAXN_5921, MXAN_3739